A KEGG organism pathway
Organism: Lactobacillus delbrueckii subsp. bulgaricus ATCC 11842 (Prokaryotes > Bacteria > Bacilli > Lactobacillus)
Derived from the reference map by orthology, which does not show that the pathway is active here.

[Reactions]
- Nicotinate D-ribonucleotide <=> Deamino-NAD+. ATP + Nicotinate D-ribonucleotide <=> Diphosphate + Deamino-NAD+ (R03005, EC 2.7.7.18). Catalysed by nicotinate-nucleotide adenylyltransferase: nadD (Ldb1498).
- Deamino-NAD+ => NAD+. ATP + Deamino-NAD+ + Ammonia <=> AMP + Diphosphate + NAD+ (R00189, EC 6.3.1.5). Catalysed by NAD+ synthase: nadE (Ldb0455).
- Nicotinate D-ribonucleotide <=> Nicotinate. Nicotinate D-ribonucleotide + Diphosphate + ADP + Orthophosphate <=> Nicotinate + 5-Phospho-alpha-D-ribose 1-diphosphate + ATP + H2O + H+ (R01724, EC 6.3.4.21). Catalysed by nicotinate phosphoribosyltransferase: pncB (Ldb0319).
- Nicotinate D-ribonucleotide => Nicotinate D-ribonucleoside. Nicotinate D-ribonucleotide + H2O <=> Nicotinate D-ribonucleoside + Orthophosphate (R03346, EC 3.1.3.5). Catalysed by 5'-nucleotidase: Ldb1363.
- Deamino-NAD+ => Nicotinate D-ribonucleotide. Deamino-NAD+ + H2O <=> AMP + Nicotinate D-ribonucleotide (R03004, EC 3.6.1.22). Catalysed by NAD+ diphosphatase: Ldb0485.
- NAD+ => Nicotinamide D-ribonucleotide. NAD+ + H2O <=> AMP + Nicotinamide D-ribonucleotide (R00103, EC 3.6.1.22). Catalysed by NAD+ diphosphatase: Ldb0485.
- Nicotinamide D-ribonucleotide <=> NAD+. ATP + Nicotinamide D-ribonucleotide <=> Diphosphate + NAD+ (R00137, EC 2.7.7.18). Catalysed by nicotinate-nucleotide adenylyltransferase: nadD.
- NAD+ => NADP+. ATP + NAD+ <=> ADP + NADP+ (R00104, EC 2.7.1.23). Catalysed by NAD+ kinase: ppnK (Ldb0585).
- NAD+ => Nicotinamide. NAD+ + Histone N6-acetyl-L-lysine + H2O <=> Nicotinamide + Histone-L-lysine + O-Acetyl-ADP-ribose + H+ (R10633, EC 2.3.1.286). Catalysed by NAD-dependent protein deacetylase/lipoamidase: Ldb0172.
- NAD+ => Nicotinamide. NAD+ + Protein N6-acetyl-L-lysine + H2O <=> Nicotinamide + Protein lysine + O-Acetyl-ADP-ribose + H+ (R10634, EC 2.3.1.286). Catalysed by NAD-dependent protein deacetylase/lipoamidase: Ldb0172.
- Nicotinamide D-ribonucleotide => Nicotinamide-beta-riboside. Nicotinamide D-ribonucleotide + H2O <=> Nicotinamide-beta-riboside + Orthophosphate (R02323, EC 3.1.3.5). Catalysed by 5'-nucleotidase: Ldb1363.

This pathway is Nicotinate and nicotinamide metabolism - Lactobacillus delbrueckii subsp. bulgaricus ATCC 11842.
KEGG pathway ldb00760
Class: Metabolism > Metabolism of cofactors and vitamins
